m-cresol degradation in Isoalcanivorax pacificus
Subsystem of Alcanivorax-pacificus (paromita98/RECONSTRUCTION-OF-GENOME-SCALE-METABOLIC-MODEL), a genome-scale metabolic model of Isoalcanivorax pacificus. It holds 16 reactions and 5 genes.

1. 4-Hydroxybenzaldehyde:NADP+ oxidoreductase (rxn00958_c0), EC 1.2.1.7
   H2O + NADP + p-Hydroxybenzaldehyde <=> 2 H+ + NADPH + 4-Hydroxybenzoate  (cytosol)
   Genes: NZ_CP004387_1_122230_120926

2. Aromatic alcohol:NAD+ oxidoreductase (rxn01293_c0), EC 1.1.1.90
   NAD + Phenylcarbinol <=> H+ + NADH + Benzaldehyde  (cytosol)

3. benzaldehyde:NADP+ oxidoreductase (rxn01033_c0), EC 1.2.1.7
   H2O + NADP + Benzaldehyde <=> 2 H+ + NADPH + Benzoate  (cytosol)
   Genes: NZ_CP004387_1_122230_120926

4. cyclohexanol:NAD+ oxidoreductase (rxn01597_c0), EC 1.1.1.90
   H+ + NADH + Cyclohexanone <=> NAD + Hexalin  (cytosol)

5. Phenylethylalcohol:NAD+ oxidoreductase (rxn01902_c0), EC 1.1.1.1
   NAD + 2-phenylethanol <=> H+ + NADH + alpha-Tolualdehyde  (cytosol)

6. 4-Hydroxyphenylethanol:NAD+ oxidoreductase (rxn02996_c0), EC 1.1.1.1
   NAD + Tyrosol <=> H+ + NADH + 4-Hydroxyphenylacetaldehyde  (cytosol)

7. p-Cumic alcohol:NAD+ oxidoreductase (rxn03547_c0), EC 1.1.1.90
   NAD + p-Cumic alcohol <=> H+ + NADH + Cuminaldehyde  (cytosol)

8. 4-Methylbenzyl alcohol:NAD+ oxidoreductase (rxn03594_c0), EC 1.1.1.90
   NAD + 4-Tolylcarbinol <=> H+ + NADH + p-Tolualdehyde  (cytosol)

9. p-Methylbenzaldehyde:NADP+ oxidoreductase (rxn03601_c0), EC 1.2.1.28
   H2O + NADP + p-Tolualdehyde <=> 2 H+ + NADPH + Toluate  (cytosol)
   Genes: NZ_CP004387_1_122230_120926 or NZ_CP004387_1_1313383_1312004 or NZ_CP004387_1_1556265_1557752 or NZ_CP004387_1_1605592_1607118 or NZ_CP004387_1_2756613_2758019

10. Benzaldehyde dehydrogenase (rxn12782_c0), EC 1.2.1.7
   H2O + NAD + p-Tolualdehyde <=> 2 H+ + NADH + Toluate  (cytosol)
   Genes: NZ_CP004387_1_122230_120926

11. Benzyl alcohol dehydrogenase (rxn03649_c0), EC 1.1.1.90
   NAD + 3-methylbenzylalcohol <=> H+ + NADH + m-Tolualdehyde  (cytosol)

12. rxn03935 (rxn03935_c0), EC 1.2.1.28
   H2O + NADP + m-Tolualdehyde <=> 2 H+ + NADPH + m-toluate  (cytosol)
   Genes: NZ_CP004387_1_122230_120926 or NZ_CP004387_1_1313383_1312004 or NZ_CP004387_1_1556265_1557752 or NZ_CP004387_1_1605592_1607118 or NZ_CP004387_1_2756613_2758019

13. Benzaldehyde dehydrogenase (rxn12781_c0), EC 1.2.1.7
   H2O + NAD + m-Tolualdehyde <=> 2 H+ + NADH + m-toluate  (cytosol)
   Genes: NZ_CP004387_1_122230_120926

14. rxn03650 (rxn03650_c0), EC 1.1.1.90
   NAD + 2-Methylbenzyl alcohol <=> H+ + NADH + o-Tolualdehyde  (cytosol)

15. rxn03934 (rxn03934_c0), EC 1.2.1.28
   H2O + NADP + o-Tolualdehyde <=> 2 H+ + NADPH + o-Toluate  (cytosol)
   Genes: NZ_CP004387_1_122230_120926 or NZ_CP004387_1_1313383_1312004 or NZ_CP004387_1_1556265_1557752 or NZ_CP004387_1_1605592_1607118 or NZ_CP004387_1_2756613_2758019

16. 3-hydroxybenzaldehyde:NADP+ oxidoreductase (rxn07481_c0), EC 1.2.1.7
   H2O + NADP + 3-Hydroxybenzaldehyde <=> 2 H+ + NADPH + 3-Hydroxybenzoate  (cytosol)
   Genes: NZ_CP004387_1_122230_120926

Genes: NZ_CP004387_1_122230_120926, NZ_CP004387_1_1313383_1312004, NZ_CP004387_1_1556265_1557752, NZ_CP004387_1_1605592_1607118, NZ_CP004387_1_2756613_2758019